Automatically generated model for Zebrafish-Brain-het - Zebrafish-Brain-het (SimonLammmm/ad-pd-retinoid): alpha-Linolenic acid metabolism
Organism: an organism or community that the file does not name
3 reactions.
The model file names no subsystems; reactions are grouped by the subsystem or pathway that their identifiers have in BiGG, VMH, KEGG or MetaCyc, so a group may be only a fragment of its pathway.

1. [cytosol], EC 3.1.1.4
   H2O [cytoplasm] + Phosphatidylcholine [cytoplasm] -> 2-Lysolecithin [membrane] + Linolenate [membrane]

2. [extracellular], EC 3.1.1.4
   H2O [extracellular space] + Phosphatidylcholine [extracellular space] -> 2-Lysolecithin [membrane] + Linolenate [membrane]

3. [cytosol]
   H2O [cytoplasm] + Phosphatidylcholine [cytoplasm] -> 1-Lysophosphatidylcholine [membrane] + Linolenate [membrane]